# ABC transporters - Mycobacterium tuberculosis Beijing/NITR203
KEGG pathway mtj02010
Organism: Mycobacterium tuberculosis Beijing/NITR203 (Prokaryotes > Bacteria > Actinomycetota > Mycobacterium)
Derived from the reference map by orthology, which does not show that the pathway is active here.
Class: Environmental Information Processing > Membrane transport

## Interactions and regulation (reference wiring, genes placed by orthology)
- Sulfate/Thiosulfate is linked to the complex of J112_12865 [cysA] + J112_12870 [cysW] + J112_12875 [cysU] (relation type not given).
- Orthophosphate is linked to the complex of J112_04405 [pstB]/J112_05035 [pstB] + J112_05020 [pstA]/J112_05050 [pstA] + J112_05015 [pstC]/J112_05045 [pstC] + J112_05010 [pstS]/J112_05030 [pstS]/J112_05040 [pstS] (relation type not given).
- Lipopolysaccharide is linked to the complex of J112_20330 [wzt] + J112_20340 [wzm] (relation type not given).
- Molybdate is linked to the complex of J112_09910 [modC] + J112_09905 [modB] + J112_09900 [modA] (relation type not given).
- Ciprofloxacin/Norfloxacin/Moxifloxacin is linked to the complex of J112_14410 [fluoroquinolone transport system ATP-binding protein] + J112_14405 [fluoroquinolone transport system permease protein] + J112_14400 [fluoroquinolone transport system permease protein] (relation type not given).
- Maltose/Maltodextrin is linked to J112_10905 [msmX]/J112_06670 [msmX] (relation type not given).
- Betaine/Choline/L-Proline is linked to the complex of J112_20200 [opuA] + J112_20190 [opuBD]/J112_20195 [opuBD] + J112_20205 [opuC] (relation type not given).
- Galactose oligosaccharide/Cyclomaltodextrin/Maltodextrin is linked to J112_10905 [msmX]/J112_06670 [msmX] (relation type not given).
- Melibiose/Raffinose/Isomaltotriose is linked to J112_10905 [msmX]/J112_06670 [msmX] (relation type not given).
- Mannitol/D-Sorbitol is linked to J112_10905 [msmX]/J112_06670 [msmX] (relation type not given).
- Sucrose/Maltose/alpha,alpha-Trehalose is linked to J112_10905 [msmX]/J112_06670 [msmX] (relation type not given).
- Oligopeptide is linked to the complex of J112_19690 [oppF] + J112_19695 [oppC] + J112_19700 [oppB] + J112_19705 [oppA] (relation type not given).
- alpha,alpha-Trehalose/Maltose is linked to the complex of J112_06665 [thuG] + J112_06660 [thuF] + J112_06655 [thuE] (relation type not given).
- Glutathione is linked to the complex of J112_06900 [gsiA] + J112_06905 [gsiD] + J112_06910 [gsiC] + J112_06895 [gsiB] (relation type not given).
- Cellobiose is linked to J112_10905 [msmX]/J112_06670 [msmX] (relation type not given).
- alpha-1,5-L-Arabinobiose/alpha-1,5-L-Arabinotriose/alpha-1,5-L-Arabinotetraose is linked to J112_10905 [msmX]/J112_06670 [msmX] (relation type not given).
- Chitobiose is linked to J112_10905 [msmX]/J112_06670 [msmX] (relation type not given).
- Phospholipid is linked to the complex of J112_03510 [mlaF] + J112_00930 [mlaE] group (J112_00930 [mlaE], J112_00935 [mlaE], J112_03145 [mlaE], J112_03150 [mlaE], J112_18815 [mlaE], J112_18820 [mlaE], J112_10470 [mlaE], J112_10475 [mlaE]) + J112_00940 [mlaD] group (J112_00940 [mlaD], J112_00945 [mlaD], J112_00950 [mlaD], J112_00960 [mlaD], J112_00965 [mlaD], J112_03155 [mlaD], J112_03160 [mlaD], J112_03165 [mlaD], J112_03170 [mlaD], J112_03175 [mlaD], J112_03180 [mlaD], J112_18785 [mlaD], J112_18790 [mlaD], J112_18795 [mlaD], J112_18800 [mlaD], J112_18805 [mlaD], J112_18810 [mlaD], J112_10480 [mlaD], J112_10485 [mlaD], J112_10490 [mlaD], J112_10495 [mlaD], J112_10500 [mlaD], J112_10505 [mlaD], J112_00955 [mlaD]) (relation type not given).
- D-Glucose/D-Mannose is linked to J112_10905 [msmX]/J112_06670 [msmX] (relation type not given).
- Biotin is linked to J112_12470 [ecfT] (relation type not given).
- sn-Glycerol 3-phosphate is linked to the complex of J112_15170 [ugpC] + J112_15180 [ugpE] + J112_15185 [ugpA] + J112_15175 [ugpB] (relation type not given).

## Genes
- J112_12880: sulfate-binding lipoprotein subI [K23163]
- J112_12875: sulfate ABC transporter permease [K02046]
- J112_12870: sulfate-transport integral membrane protein ABCtransporter [K02047]
- J112_12865: sulfate-transport ATP-binding protein ABCtransporter [K02045; EC 7.3.2.3]
- J112_09900: molybdate-binding lipoprotein [K02020]
- J112_09905: ABC transporter permease [K02018]
- J112_09910: molybdenum ABC transporter ATP-binding protein [K02017; EC 7.3.2.5]
- J112_20205: amino acid ABC transporter substrate-binding protein [K05845]
- J112_20190: osmoprotectant (glycinebetaine/carnitine/choline/L-proline) transport integralmembrane protein ABC transporter [K05846]
- J112_20195: osmoprotectant (glycinebetaine/carnitine/choline/L-proline) transport integralmembrane protein ABC transporter [K05846]
- J112_20200: osmoprotectant transport ATP-binding protein ABC transporter proV [K05847; EC 7.6.2.9]
- J112_10905: sugar-transport ATP-binding protein ABCtransporter [K10112; EC 7.5.2.-]
- J112_06670: sugar-transport ATP-binding protein ABCtransporter [K10112; EC 7.5.2.-]
- J112_06655: sugar-binding lipoprotein LpqY [K10236]
- J112_06660: sugar-transport integral membrane protein ABC transporter SugA [K10237]
- J112_06665: sugar-transport integral membrane protein ABC transporter SugB [K10238]
- J112_00940: virulence factor [K02067]
- J112_00945: MCE-family protein [K02067]
- J112_00950: MCE-family protein [K02067]
- J112_00960: MCE-family lipoprotein [K02067]
- J112_00965: MCE-family protein [K02067]
- J112_03155: MCE-family protein [K02067]
- J112_03160: MCE-family protein mce2B [K02067]
- J112_03165: MCE-family protein [K02067]
- J112_03170: virulence factor Mce family protein [K02067]
- J112_03175: MCE-family lipoprotein lprL (MCE-family lipoprotein mce2e) [K02067]
- J112_03180: MCE-family protein mce2F [K02067]
- J112_18785: MCE-family protein [K02067]
- J112_18790: MCE-family lipoprotein [K02067]
- J112_18795: MCE-family protein [K02067]
- J112_18800: MCE-family protein mce4C [K02067]
- J112_18805: MCE-family protein [K02067]
- J112_18810: MCE-family protein [K02067]
- J112_10480: MCE-family protein mce3A [K02067]
- J112_10485: MCE-family protein [K02067]
- J112_10490: virulence factor mce family protein [K02067]
- J112_10495: virulence factor Mce family protein [K02067]
- J112_10500: MCE-family lipoprotein [K02067]
- J112_10505: MCE-family protein [K02067]
- J112_00955: MCE-family protein mce1D [K02067]
- J112_00930: integral membrane protein [K02066]
- J112_00935: integral membrane protein YRBE1B [K02066]
- J112_03145: integral membrane protein [K02066]
- J112_03150: integral membrane protein YrbE2b [K02066]
- J112_18815: integral membrane protein [K02066]
- J112_18820: integral membrane protein [K02066]
- J112_10470: integral membrane protein [K02066]
- J112_10475: hypothetical protein [K02066]
- J112_03510: ribonucleotide-transport ATP-binding protein ABC transporter mkl [K02065]
- J112_15175: sn-glycerol-3-phosphate-binding lipoprotein [K05813]
- J112_15185: sn-glycerol-3-phosphate transport membrane protein ABC transporter ugpA [K05814]
- J112_15180: sn-glycerol-3-phosphate transport integral membrane protein ABC transporter UGPE [K05815]
- J112_15170: sn-glycerol-3-phosphate transport ATP-bindingprotein ABC transporter [K05816; EC 7.6.2.10]
- J112_05010: phosphate ABC transporter substrate-binding protein [K02040]
- J112_05030: periplasmic phosphate-binding lipoprotein [K02040]
- J112_05040: periplasmic phosphate-binding lipoprotein [K02040]
- J112_05015: phosphate ABC transporter permease [K02037]
- J112_05045: phosphate ABC transporter permease [K02037]
- J112_05020: phosphate ABC transporter permease [K02038]
- J112_05050: phosphate ABC transporter permease [K02038]
- J112_04405: phosphate transporter ATP-binding protein [K02036; EC 7.3.2.1]
- J112_05035: phosphate ABC transporter ATP-binding protein [K02036; EC 7.3.2.1]
- J112_19705: periplasmic dipeptide-binding lipoprotein dppA [K15580]
- J112_19700: peptide ABC transporter transmembrane protein [K15581]
- J112_19695: peptide ABC transporter transmembrane protein [K15582]
- J112_19690: peptide ABC transporter ATP-binding protein [K10823]
- J112_06895: periplasmic oligopeptide-binding lipoprotein oppA [K13889]
- J112_06910: oligopeptide-transport integral membrane protein ABC transporter [K13890]
- J112_06905: oligopeptide-transport integral membrane protein ABC transporter [K13891]
- J112_06900: oligopeptide-transport ATP-binding protein ABCtransporter [K13892]
- J112_12470: cobalt transport protein [K16785]
- J112_20340: O-antigen/lipopolysaccharide transport integralmembrane protein ABC transporter [K09690]
- J112_20330: o-antigen/lipopolysaccharide transportATP-binding protein ABC transporter [K09691; EC 7.5.2.14]
- J112_14400: antibiotic ABC transporter transmembrane protein [K16905]
- J112_14405: putative antibiotic-transport integral membrane leucine and valine rich protein ABC transporter [K16906]
- J112_14410: putative antibiotic-transport ATP-binding protein ABC transporter [K16907; EC 7.6.2.-]
- J112_16625: cell division protein FtsX [K09811]
- J112_16630: Transporter subunit: ATP-binding component of ABC superfamily protein [K09812]
- J112_07275: drugs-transport transmembrane ATP-bindingprotein ABC transporter [K14699; EC 7.-.-.-]
- J112_01070: ABC transporter ATP-binding protein/permease [K18894]
- J112_06860: drugs-transport transmembrane ATP-bindingprotein ABC transporter [K18887]
- J112_08670: transmembrane ATP-binding protein ABC transporter cydC [K16012]
- J112_08675: vytochrome' transport transmembrane ATP-bindingprotein ABC transporter [K16013]
- J112_09715: ATP-binding protein [K02471]
